Metabolic pathways - Archaeoglobus fulgidus DSM 4304 (part 1 of 4)
KEGG pathway afu01100
Organism: Archaeoglobus fulgidus DSM 4304 (Prokaryotes > Archaea > Methanobacteriota > Archaeoglobus)
Derived from the reference map by orthology, which does not show that the pathway is active here.
Class: Pathway map

Valine/isoleucine biosynthesis, pyruvate => valine / 2-oxobutanoate => isoleucine (module M00019, complete in this genome):
Step 1: Pyruvate <=> (S)-2-Acetolactate. (S)-2-Acetolactate + CO2 <=> 2 Pyruvate (R00226, EC 2.2.1.6). Catalysed by acetolactate synthase I/II/III large subunit: AF_1720, AF_1780, AF_2015; acetolactate synthase I/III small subunit: AF_1719.
Step 2: (S)-2-Acetolactate <=> 3-Hydroxy-3-methyl-2-oxobutanoic acid (R05071, EC 1.1.1.86). Catalysed by ketol-acid reductoisomerase: AF_1985.
Step 3: 3-Hydroxy-3-methyl-2-oxobutanoic acid => (R)-2,3-Dihydroxy-3-methylbutanoate. (R)-2,3-Dihydroxy-3-methylbutanoate + NADP+ <=> 3-Hydroxy-3-methyl-2-oxobutanoic acid + NADPH + H+ (R04440, EC 1.1.1.86). Catalysed by ketol-acid reductoisomerase: AF_1985.
  Alternative to steps 2-3: (S)-2-Acetolactate => (R)-2,3-Dihydroxy-3-methylbutanoate. (R)-2,3-Dihydroxy-3-methylbutanoate + NADP+ <=> (S)-2-Acetolactate + NADPH + H+ (R04439, EC 1.1.1.86). Catalysed by ketol-acid reductoisomerase: AF_1985.
Step 4: (R)-2,3-Dihydroxy-3-methylbutanoate <=> 3-Methyl-2-oxobutanoic acid. (R)-2,3-Dihydroxy-3-methylbutanoate <=> 3-Methyl-2-oxobutanoic acid + H2O (R04441, EC 4.2.1.9). Catalysed by dihydroxy-acid dehydratase: AF_1014.
Step 5: 3-Methyl-2-oxobutanoic acid <=> L-Valine. L-Valine + 2-Oxoglutarate <=> 3-Methyl-2-oxobutanoic acid + L-Glutamate (R01214, EC 2.6.1.42). Catalysed by branched-chain amino acid aminotransferase: AF_0933.
Step 6: New starting compound: 2-Oxobutanoate <=> (S)-2-Aceto-2-hydroxybutanoate. Pyruvate + 2-Oxobutanoate <=> (S)-2-Aceto-2-hydroxybutanoate + CO2 (R08648, EC 2.2.1.6). Catalysed by acetolactate synthase I/II/III large subunit: AF_1720, AF_1780, AF_2015; acetolactate synthase I/III small subunit: AF_1719.
Step 7: (S)-2-Aceto-2-hydroxybutanoate <=> (R)-3-Hydroxy-3-methyl-2-oxopentanoate (R05069, EC 1.1.1.86). Catalysed by ketol-acid reductoisomerase: AF_1985.
Step 8: (R)-3-Hydroxy-3-methyl-2-oxopentanoate => (R)-2,3-Dihydroxy-3-methylpentanoate. (R)-2,3-Dihydroxy-3-methylpentanoate + NADP+ <=> (R)-3-Hydroxy-3-methyl-2-oxopentanoate + NADPH + H+ (R05068, EC 1.1.1.86). Catalysed by ketol-acid reductoisomerase: AF_1985.
Step 9: (R)-2,3-Dihydroxy-3-methylpentanoate <=> (S)-3-Methyl-2-oxopentanoic acid. (R)-2,3-Dihydroxy-3-methylpentanoate <=> (S)-3-Methyl-2-oxopentanoic acid + H2O (R05070, EC 4.2.1.9). Catalysed by dihydroxy-acid dehydratase: AF_1014.
Step 10: (S)-3-Methyl-2-oxopentanoic acid <=> L-Isoleucine. L-Isoleucine + 2-Oxoglutarate <=> (S)-3-Methyl-2-oxopentanoic acid + L-Glutamate (R02199, EC 2.6.1.42). Catalysed by branched-chain amino acid aminotransferase: AF_0933.

Lysine biosynthesis, DAP aminotransferase pathway, aspartate => lysine (module M00527, complete in this genome):
Step 1: L-Aspartate <=> 4-Phospho-L-aspartate. ATP + L-Aspartate <=> ADP + 4-Phospho-L-aspartate (R00480, EC 2.7.2.4). Catalysed by aspartate kinase: AF_0700.
Step 2: 4-Phospho-L-aspartate <=> L-Aspartate 4-semialdehyde. L-Aspartate 4-semialdehyde + Orthophosphate + NADP+ <=> 4-Phospho-L-aspartate + NADPH + H+ (R02291, EC 1.2.1.11). Catalysed by aspartate-semialdehyde dehydrogenase: AF_1506.
Step 3: L-Aspartate 4-semialdehyde <=> (2S,4S)-4-Hydroxy-2,3,4,5-tetrahydrodipicolinate. L-Aspartate 4-semialdehyde + Pyruvate <=> (2S,4S)-4-Hydroxy-2,3,4,5-tetrahydrodipicolinate + H2O (R10147, EC 4.3.3.7). Catalysed by 4-hydroxy-tetrahydrodipicolinate synthase: AF_0910.
Step 4: (2S,4S)-4-Hydroxy-2,3,4,5-tetrahydrodipicolinate <=> 2,3,4,5-Tetrahydrodipicolinate. 2,3,4,5-Tetrahydrodipicolinate + NAD+ + H2O <=> (2S,4S)-4-Hydroxy-2,3,4,5-tetrahydrodipicolinate + NADH + H+ (R04198, EC 1.17.1.8). Catalysed by 4-hydroxy-tetrahydrodipicolinate reductase: AF_0909. Alternatively: 2,3,4,5-Tetrahydrodipicolinate + NADP+ + H2O <=> (2S,4S)-4-Hydroxy-2,3,4,5-tetrahydrodipicolinate + NADPH + H+ (R04199, EC 1.17.1.8). Catalysed by 4-hydroxy-tetrahydrodipicolinate reductase: AF_0909.
Step 5: 2,3,4,5-Tetrahydrodipicolinate <=> LL-2,6-Diaminoheptanedioate. LL-2,6-Diaminoheptanedioate + 2-Oxoglutarate <=> 2,3,4,5-Tetrahydrodipicolinate + L-Glutamate + H2O (R07613, EC 2.6.1.83). Catalysed by LL-diaminopimelate aminotransferase: AF_0409.
Step 6: LL-2,6-Diaminoheptanedioate <=> meso-2,6-Diaminoheptanedioate (R02735, EC 5.1.1.7). Catalysed by diaminopimelate epimerase: AF_0747.
Step 7: meso-2,6-Diaminoheptanedioate <=> L-Lysine. meso-2,6-Diaminoheptanedioate <=> L-Lysine + CO2 (R00451, EC 4.1.1.20). Catalysed by diaminopimelate decarboxylase: AF_0800.

C5 isoprenoid biosynthesis, mevalonate pathway, archaea (module M00849, complete in this genome):
Step 1: Acetyl-CoA <=> Acetoacetyl-CoA. 2 Acetyl-CoA <=> CoA + Acetoacetyl-CoA (R00238, EC 2.3.1.16, 2.3.1.9). Catalysed by acetyl-CoA C-acetyltransferase: AF_0018, AF_0133, AF_0283, AF_0438, AF_0968, AF_2416; acetyl-CoA acyltransferase: AF_1028, AF_1291, AF_2243.
Step 2: Acetoacetyl-CoA + Acetyl-CoA <=> (S)-3-Hydroxy-3-methylglutaryl-CoA. (S)-3-Hydroxy-3-methylglutaryl-CoA + CoA <=> Acetyl-CoA + H2O + Acetoacetyl-CoA (R01978, EC 2.3.3.10). Catalysed by hydroxymethylglutaryl-CoA synthase: AF_2415.
Step 3: (S)-3-Hydroxy-3-methylglutaryl-CoA => (R)-Mevalonate. (R)-Mevalonate + CoA + 2 NAD+ <=> (S)-3-Hydroxy-3-methylglutaryl-CoA + 2 NADH + 2 H+ (R02081, EC 1.1.1.88). Catalysed by hydroxymethylglutaryl-CoA reductase: AF_1736.
Step 4: (R)-Mevalonate <=> (R)-5-Phosphomevalonate. ATP + (R)-Mevalonate <=> ADP + (R)-5-Phosphomevalonate (R02245, EC 2.7.1.36). Catalysed by mevalonate kinase: AF_2289.
Step 5: (R)-5-Phosphomevalonate <=> trans-Anhydromevalonate 5-phosphate. (R)-5-Phosphomevalonate <=> trans-Anhydromevalonate 5-phosphate + H2O (R12894, EC 4.2.1.182). Catalysed by phosphomecalonate degydratase small subunit: AF_0055; phosphomecalonate degydratase large subunit: AF_2333.
Step 6: trans-Anhydromevalonate 5-phosphate <=> Isopentenyl phosphate. trans-Anhydromevalonate 5-phosphate <=> Isopentenyl phosphate + CO2 (R12895, EC 4.1.1.126). Catalysed by flavin prenyltransferase: AF_1214; anhydromevalonate phosphate decarboxylase: AF_1643.
Step 7: From the product of step 3: (R)-Mevalonate <=> (R)-Mevalonate 3-phosphate. Reaction R10779. No gene is listed for this step.
Step 8: (R)-Mevalonate 3-phosphate <=> (R)-Mevalonate 3,5-bisphosphate. Reaction R10780. No gene is listed for this step.
Step 9: (R)-Mevalonate 3,5-bisphosphate <=> Isopentenyl phosphate. Reaction R10781. No gene is listed for this step.
Step 10: Isopentenyl phosphate <=> Isopentenyl diphosphate. ATP + Isopentenyl phosphate <=> ADP + Isopentenyl diphosphate (R10093, EC 2.7.4.26). Catalysed by isopentenyl phosphate kinase: AF_2288.
Step 11: Isopentenyl diphosphate <=> Dimethylallyl diphosphate (R01123, EC 5.3.3.2). Catalysed by isopentenyl-diphosphate Delta-isomerase: AF_2287.

Ornithine biosynthesis, glutamate => ornithine (module M00028, complete in this genome):
Step 1: L-Glutamate <=> N-Acetyl-L-glutamate. Acetyl-CoA + L-Glutamate <=> CoA + N-Acetyl-L-glutamate (R00259, EC 2.3.1.1). Catalysed by glutamate N-acetyltransferase / amino-acid N-acetyltransferase: AF_1147.
Step 2: N-Acetyl-L-glutamate <=> N-Acetyl-L-glutamate 5-phosphate. ATP + N-Acetyl-L-glutamate <=> ADP + N-Acetyl-L-glutamate 5-phosphate (R02649, EC 2.7.2.8). Catalysed by acetylglutamate kinase: AF_1280.
Step 3: N-Acetyl-L-glutamate 5-phosphate <=> N-Acetyl-L-glutamate 5-semialdehyde. N-Acetyl-L-glutamate 5-semialdehyde + Orthophosphate + NADP+ <=> N-Acetyl-L-glutamate 5-phosphate + NADPH + H+ (R03443, EC 1.2.1.38). Catalysed by N-acetyl-gamma-glutamyl-phosphate reductase: AF_2071.
Step 4: N-Acetyl-L-glutamate 5-semialdehyde <=> N-Acetylornithine. N-Acetylornithine + 2-Oxoglutarate <=> N-Acetyl-L-glutamate 5-semialdehyde + L-Glutamate (R02283, EC 2.6.1.11). Catalysed by acetylornithine/N-succinyldiaminopimelate aminotransferase: AF_0080.
Step 5: N-Acetylornithine <=> L-Ornithine. N-Acetylornithine + H2O <=> Acetate + L-Ornithine (R00669, EC 3.5.1.16). Catalysed by acetylornithine deacetylase: AF_0522. Alternatively: N-Acetylornithine + L-Glutamate <=> L-Ornithine + N-Acetyl-L-glutamate (R02282, EC 2.3.1.35). Catalysed by glutamate N-acetyltransferase / amino-acid N-acetyltransferase: AF_1147.

De novo pyrimidine biosynthesis, glutamine (+ PRPP) => UMP (module M00051, complete in this genome):
Step 1: L-Glutamine <=> Carbamoyl phosphate. 2 ATP + L-Glutamine + HCO3- + H2O <=> 2 ADP + Orthophosphate + L-Glutamate + Carbamoyl phosphate (R00575, EC 6.3.5.5). Catalysed by carbamoyl-phosphate synthase large subunit: AF_1274; carbamoyl-phosphate synthase small subunit: AF_1273.
Step 2: Carbamoyl phosphate <=> N-Carbamoyl-L-aspartate. Carbamoyl phosphate + L-Aspartate <=> Orthophosphate + N-Carbamoyl-L-aspartate (R01397, EC 2.1.3.2). Catalysed by aspartate carbamoyltransferase catalytic subunit: AF_0106; aspartate carbamoyltransferase regulatory subunit: AF_0107.
Step 3: N-Carbamoyl-L-aspartate <=> (S)-Dihydroorotate. (S)-Dihydroorotate + H2O <=> N-Carbamoyl-L-aspartate (R01993, EC 3.5.2.3). Catalysed by dihydroorotase: AF_2250.
Step 4: (S)-Dihydroorotate <=> Orotate. (S)-Dihydroorotate + NAD+ <=> Orotate + H+ + NADH (R01869, EC 1.3.1.14). Catalysed by dihydroorotate dehydrogenase electron transfer subunit: AF_0528; dihydroorotate dehydrogenase (NAD+) catalytic subunit: AF_0745.
Step 5: Orotate + 5-Phospho-alpha-D-ribose 1-diphosphate <=> Orotidine 5'-phosphate. Orotidine 5'-phosphate + Diphosphate <=> Orotate + 5-Phospho-alpha-D-ribose 1-diphosphate (R01870, EC 2.4.2.10). Catalysed by orotate phosphoribosyltransferase: AF_1741.
Step 6: Orotidine 5'-phosphate <=> UMP. Orotidine 5'-phosphate <=> UMP + CO2 (R00965, EC 4.1.1.23). Catalysed by orotidine-5'-phosphate decarboxylase: AF_0929.

F420 biosynthesis, archaea (module M00378, complete in this genome):
Step 1: 5-Amino-6-(1-D-ribitylamino)uracil <=> 5-Amino-5-(4-hydroxybenzyl)-6-(D-ribitylimino)-5,6-dihydrouracil. 5-Amino-6-(1-D-ribitylamino)uracil + L-Tyrosine + S-Adenosyl-L-methionine <=> 5-Amino-5-(4-hydroxybenzyl)-6-(D-ribitylimino)-5,6-dihydrouracil + Iminoglycine + L-Methionine + 5'-Deoxyadenosine (R12161, EC 2.5.1.147). Catalysed by 5-amino-6-(D-ribitylamino)uracil---L-tyrosine 4-hydroxyphenyl transferase: AF_0798.
Step 2: 5-Amino-5-(4-hydroxybenzyl)-6-(D-ribitylimino)-5,6-dihydrouracil <=> 7,8-Didemethyl-8-hydroxy-5-deazariboflavin. 5-Amino-5-(4-hydroxybenzyl)-6-(D-ribitylimino)-5,6-dihydrouracil + S-Adenosyl-L-methionine <=> 7,8-Didemethyl-8-hydroxy-5-deazariboflavin + Ammonia + L-Methionine + 5'-Deoxyadenosine (R12162, EC 4.3.1.32). Catalysed by 7,8-didemethyl-8-hydroxy-5-deazariboflavin synthase: AF_0797.
Step 3: New starting compound: (2S)-2-Phospholactate <=> (2S)-Lactyl-2-diphospho-5'-guanosine. (2S)-2-Phospholactate + GTP <=> (2S)-Lactyl-2-diphospho-5'-guanosine + Diphosphate (R09397, EC 2.7.7.68). Catalysed by 2-phospho-L-lactate/phosphoenolpyruvate guanylyltransferase: AF_2061.
Step 4: (2S)-Lactyl-2-diphospho-5'-guanosine + 7,8-Didemethyl-8-hydroxy-5-deazariboflavin <=> Coenzyme F420-0. 7,8-Didemethyl-8-hydroxy-5-deazariboflavin + (2S)-Lactyl-2-diphospho-5'-guanosine <=> Coenzyme F420-0 + GMP (R09398, EC 2.7.8.28). Catalysed by LPPG:FO 2-phospho-L-lactate transferase: AF_0917.
Step 5: Coenzyme F420-0 <=> Coenzyme F420-1. Coenzyme F420-0 + GTP + L-Glutamate <=> Coenzyme F420-1 + GDP + Orthophosphate (R09399, EC 6.3.2.31). Catalysed by coenzyme F420-0:L-glutamate ligase / coenzyme F420-1:gamma-L-glutamate ligase: AF_2256.
Step 6: Coenzyme F420-1 <=> Coenzyme F420. Coenzyme F420-1 + GTP + L-Glutamate <=> Coenzyme F420 + GDP + Orthophosphate (R09400, EC 6.3.2.34). Catalysed by coenzyme F420-0:L-glutamate ligase / coenzyme F420-1:gamma-L-glutamate ligase: AF_2256.

Pentose bisphosphate pathway (nucleoside degradation), archaea, nucleoside/NMP => 3-PGA/glycerone phosphate (module M00968, complete in this genome):
Step 1: Uridine <=> alpha-D-Ribose 1-phosphate. Reaction R01876. No gene is listed for this step.
Step 2: New starting compound: Guanosine <=> alpha-D-Ribose 1-phosphate. Reaction R02147. No gene is listed for this step.
Step 3: alpha-D-Ribose 1-phosphate <=> D-Ribose 1,5-bisphosphate. Reaction R11535 or R13089. No gene is listed for this step.
Step 4: New starting compound: AMP <=> D-Ribose 1,5-bisphosphate. AMP + Orthophosphate <=> Adenine + D-Ribose 1,5-bisphosphate (R10836, EC 2.4.2.57). Catalysed by AMP phosphorylase: AF_1341, AF_1342.
Step 5: New starting compound: CMP <=> D-Ribose 1,5-bisphosphate. CMP + Orthophosphate <=> Cytosine + D-Ribose 1,5-bisphosphate (R10837, EC 2.4.2.57). Catalysed by AMP phosphorylase: AF_1341, AF_1342.
Step 6: New starting compound: UMP <=> D-Ribose 1,5-bisphosphate. UMP + Orthophosphate <=> Uracil + D-Ribose 1,5-bisphosphate (R10838, EC 2.4.2.57). Catalysed by AMP phosphorylase: AF_1341, AF_1342.
Step 7: D-Ribose 1,5-bisphosphate <=> D-Ribulose 1,5-bisphosphate (R10555, EC 5.3.1.29). Catalysed by ribose 1,5-bisphosphate isomerase: AF_2037.
Step 8: D-Ribulose 1,5-bisphosphate <=> 3-Phospho-D-glycerate. D-Ribulose 1,5-bisphosphate + Oxygen <=> 3-Phospho-D-glycerate + 2-Phosphoglycolate (R03140, EC 4.1.1.39). Catalysed by ribulose-bisphosphate carboxylase large chain: AF_1638.
Step 9: From the product of step 7: D-Ribulose 1,5-bisphosphate <=> D-Ribulose 1-phosphate. Reaction R13090. No gene is listed for this step.
Step 10: D-Ribulose 1-phosphate <=> Glycerone phosphate. D-Ribulose 1-phosphate <=> Glycerone phosphate + Glycolaldehyde (R12696, EC 4.1.2.17). Catalysed by L-fuculose-phosphate aldolase: AF_0480.

Pyrimidine ribonucleotide biosynthesis, UMP => UDP/UTP,CDP/CTP (module M00052, complete in this genome):
Step 1: UMP <=> UDP. ATP + UMP <=> ADP + UDP (R00158, EC 2.7.4.22). Catalysed by uridylate kinase: AF_2042.
Step 2: UDP <=> UTP. ATP + UDP <=> ADP + UTP (R00156, EC 2.7.4.6). Catalysed by nucleoside-diphosphate kinase: AF_0767.
Step 3: UTP <=> CTP. ATP + UTP + Ammonia <=> ADP + Orthophosphate + CTP (R00571, EC 6.3.4.2). Catalysed by CTP synthase: AF_0252. Alternatively: ATP + UTP + L-Glutamine + H2O <=> ADP + Orthophosphate + CTP + L-Glutamate (R00573, EC 6.3.4.2). Catalysed by CTP synthase: AF_0252.
Step 4: CTP <=> CDP. ATP + CDP <=> ADP + CTP (R00570, EC 2.7.4.6). Catalysed by nucleoside-diphosphate kinase: AF_0767.

Citrate cycle, second carbon oxidation, 2-oxoglutarate => oxaloacetate (module M00011, complete in this genome):
Step 1: 2-Oxoglutarate + Enzyme N6-(lipoyl)lysine => [Dihydrolipoyllysine-residue succinyltransferase] S-succinyldihydrolipoyllysine. Reaction R00621 then R03316 or R01700. No gene is listed for this step.
Step 2: [Dihydrolipoyllysine-residue succinyltransferase] S-succinyldihydrolipoyllysine => Succinyl-CoA + Enzyme N6-(dihydrolipoyl)lysine. Reaction R02570. No gene is listed for this step.
Step 3: Enzyme N6-(dihydrolipoyl)lysine <=> Enzyme N6-(lipoyl)lysine. Reaction R07618. No gene is listed for this step.
  Alternative to steps 1-2: 2-Oxoglutarate <=> Succinyl-CoA. 2 Reduced ferredoxin + Succinyl-CoA + CO2 + 2 H+ <=> 2 Oxidized ferredoxin + 2-Oxoglutarate + CoA (R01197, EC 1.2.7.11, 1.2.7.3). Catalysed by 2-oxoglutarate/2-oxoacid ferredoxin oxidoreductase subunit alpha: AF_0469, AF_0749; 2-oxoglutarate/2-oxoacid ferredoxin oxidoreductase subunit beta: AF_0468, AF_0750; 2-oxoglutarate ferredoxin oxidoreductase subunit delta: AF_0470; 2-oxoglutarate ferredoxin oxidoreductase subunit gamma: AF_0471.
Step 4: Succinyl-CoA <=> Succinate. ATP + Succinate + CoA <=> ADP + Orthophosphate + Succinyl-CoA (R00405, EC 6.2.1.5). Catalysed by succinyl-CoA synthetase alpha subunit: AF_1539, AF_2185; succinyl-CoA synthetase beta subunit: AF_1540, AF_2186.
Step 5: Succinate <=> Fumarate. Quinone + Succinate <=> Hydroquinone + Fumarate (R02164, EC 1.3.5.1). Catalysed by succinate dehydrogenase flavoprotein subunit: AF_0681; succinate dehydrogenase iron-sulfur subunit: AF_0682; succinate dehydrogenase cytochrome b subunit: AF_0683; succinate dehydrogenase membrane anchor subunit: AF_0684.
Step 6: Fumarate <=> (S)-Malate. (S)-Malate <=> Fumarate + H2O (R01082, EC 4.2.1.2). Catalysed by fumarate hydratase subunit alpha: AF_1099; fumarate hydratase subunit beta: AF_1098.
Step 7: (S)-Malate <=> Oxaloacetate. (S)-Malate + NAD+ <=> Oxaloacetate + NADH + H+ (R00342, EC 1.1.1.37). Catalysed by malate dehydrogenase: AF_0855.

Molybdenum cofactor biosynthesis, GTP => molybdenum cofactor (module M00880, complete in this genome):
Step 1: GTP <=> (8S)-3',8-Cyclo-7,8-dihydroguanosine 5'-triphosphate. GTP + S-Adenosyl-L-methionine + Reduced acceptor <=> (8S)-3',8-Cyclo-7,8-dihydroguanosine 5'-triphosphate + 5'-Deoxyadenosine + L-Methionine + Acceptor (R09394, EC 4.1.99.22). Catalysed by GTP 3',8-cyclase: AF_2006.
Step 2: (8S)-3',8-Cyclo-7,8-dihydroguanosine 5'-triphosphate <=> Precursor Z. (8S)-3',8-Cyclo-7,8-dihydroguanosine 5'-triphosphate + H2O <=> Precursor Z + Diphosphate (R11372, EC 4.6.1.17). Catalysed by cyclic pyranopterin monophosphate synthase: AF_2150.
Step 3: Precursor Z <=> Molybdopterin. Precursor Z + 2 Thiocarboxy-[sulfur-carrier protein] <=> Molybdopterin + 2 Sulfur-carrier protein (R09395, EC 2.8.1.12). Catalysed by molybdopterin synthase catalytic subunit: AF_2179.
Step 4: Molybdopterin <=> Adenylated molybdopterin. ATP + Molybdopterin <=> Diphosphate + Adenylated molybdopterin (R09726, EC 2.7.7.75). Catalysed by molybdopterin adenylyltransferase: AF_0265.
Step 5: Adenylated molybdopterin <=> Molybdoenzyme molybdenum cofactor. Adenylated molybdopterin + Molybdate <=> Molybdoenzyme molybdenum cofactor + AMP + H2O (R09735, EC 2.10.1.1). Catalysed by molybdopterin molybdotransferase: AF_0930, AF_0931.

Thiamine biosynthesis, archaea, AIR (+ NAD+) => TMP/TPP (module M00896, complete in this genome):
Step 1: Glycine + NAD+ <=> ADP-5-ethyl-4-methylthiazole-2-carboxylate. NAD+ + Glycine + Hydrogen sulfide <=> Nicotinamide + ADP-5-ethyl-4-methylthiazole-2-carboxylate + 3 H2O (R12026, EC 2.4.2.59). Catalysed by sulfide-dependent adenosine diphosphate thiazole synthase: AF_0702.
Step 2: ADP-5-ethyl-4-methylthiazole-2-carboxylate <=> 2-(2-Carboxy-4-methylthiazol-5-yl)ethyl phosphate. Reaction R10711. No gene is listed for this step.
Step 3: New starting compound: Aminoimidazole ribotide <=> 4-Amino-2-methyl-5-(phosphooxymethyl)pyrimidine. Aminoimidazole ribotide + S-Adenosyl-L-methionine <=> 4-Amino-2-methyl-5-(phosphooxymethyl)pyrimidine + 5'-Deoxyadenosine + L-Methionine + Formate + CO (R03472, EC 4.1.99.17). Catalysed by phosphomethylpyrimidine synthase: AF_2412.
Step 4: 4-Amino-2-methyl-5-(phosphooxymethyl)pyrimidine <=> 4-Amino-5-hydroxymethyl-2-methylpyrimidine diphosphate. ATP + 4-Amino-2-methyl-5-(phosphooxymethyl)pyrimidine <=> ADP + 4-Amino-5-hydroxymethyl-2-methylpyrimidine diphosphate (R04509, EC 2.7.4.7). Catalysed by hydroxymethylpyrimidine/phosphomethylpyrimidine kinase: AF_2208.
Step 5: 4-Amino-5-hydroxymethyl-2-methylpyrimidine diphosphate + 2-(2-Carboxy-4-methylthiazol-5-yl)ethyl phosphate <=> Thiamin monophosphate. 4-Amino-5-hydroxymethyl-2-methylpyrimidine diphosphate + 2-(2-Carboxy-4-methylthiazol-5-yl)ethyl phosphate <=> Thiamin monophosphate + Diphosphate + CO2 (R10712, EC 2.5.1.3). Catalysed by thiamine-phosphate pyrophosphorylase: AF_2074.
Step 6: Thiamin monophosphate <=> Thiamin diphosphate. ATP + Thiamin monophosphate <=> ADP + Thiamin diphosphate (R00617, EC 2.7.4.16). Catalysed by thiamine-monophosphate kinase: AF_0733.

Adenine ribonucleotide biosynthesis, IMP => ADP,ATP (module M00049, complete in this genome):
Step 1: IMP <=> N6-(1,2-Dicarboxyethyl)-AMP. GTP + IMP + L-Aspartate <=> GDP + Orthophosphate + N6-(1,2-Dicarboxyethyl)-AMP (R01135, EC 6.3.4.4). Catalysed by adenylosuccinate synthase: AF_0841.
Step 2: N6-(1,2-Dicarboxyethyl)-AMP <=> AMP. N6-(1,2-Dicarboxyethyl)-AMP <=> Fumarate + AMP (R01083, EC 4.3.2.2). Catalysed by adenylosuccinate lyase: AF_2242.
Step 3: AMP <=> ADP. ATP + AMP <=> 2 ADP (R00127, EC 2.7.4.3). Catalysed by adenylate kinase: AF_0676; adenylate kinase: AF_2001.
Step 4: ADP <=> ATP. ATP + NDP <=> ADP + Nucleoside triphosphate (R00331, EC 2.7.4.6). Catalysed by nucleoside-diphosphate kinase: AF_0767.

Polyamine biosynthesis, arginine => agmatine => putrescine => spermidine (module M00133, complete in this genome):
Step 1: L-Arginine <=> Agmatine. L-Arginine <=> Agmatine + CO2 (R00566, EC 4.1.1.19). Catalysed by arginine decarboxylase: AF_2301, AF_2431.
Step 2: Agmatine <=> Putrescine. Agmatine + H2O <=> Putrescine + Urea (R01157, EC 3.5.3.11). Catalysed by agmatinase: AF_0646.
Step 3: New starting compound: S-Adenosyl-L-methionine <=> S-Adenosylmethioninamine. S-Adenosyl-L-methionine + H+ <=> S-Adenosylmethioninamine + CO2 (R00178, EC 4.1.1.50). Catalysed by S-adenosylmethionine decarboxylase: AF_1610.
Step 4: S-Adenosylmethioninamine + Putrescine <=> Spermidine. S-Adenosylmethioninamine + Putrescine <=> 5'-Methylthioadenosine + Spermidine (R01920, EC 2.5.1.16). Catalysed by spermidine synthase: AF_2334.

Isoleucine biosynthesis, pyruvate => 2-oxobutanoate (module M00535, complete in this genome):
Step 1: Pyruvate <=> (R)-2-Methylmalate. Acetyl-CoA + Pyruvate + H2O <=> (R)-2-Methylmalate + CoA (R07399, EC 2.3.3.21). Catalysed by (R)-citramalate synthase: AF_0957.
Step 2: (R)-2-Methylmalate <=> 2-Methylmaleate. (R)-2-Methylmalate <=> 2-Methylmaleate + H2O (R03896, EC 4.2.1.35). Catalysed by 3-isopropylmalate/(R)-2-methylmalate dehydratase large subunit: AF_1963, AF_2199; 3-isopropylmalate/(R)-2-methylmalate dehydratase small subunit: AF_0629, AF_1761.
Step 3: 2-Methylmaleate <=> D-erythro-3-Methylmalate. 2-Methylmaleate + H2O <=> D-erythro-3-Methylmalate (R03898, EC 4.2.1.35). Catalysed by 3-isopropylmalate/(R)-2-methylmalate dehydratase large subunit: AF_1963, AF_2199; 3-isopropylmalate/(R)-2-methylmalate dehydratase small subunit: AF_0629, AF_1761.
Step 4: D-erythro-3-Methylmalate <=> 2-Oxobutanoate. 2-Oxobutanoate + CO2 + NADH + H+ <=> D-erythro-3-Methylmalate + NAD+ (R00994, EC 1.1.1.85). Catalysed by 3-isopropylmalate dehydrogenase: AF_0628.

Leucine biosynthesis, 2-oxoisovalerate => 2-oxoisocaproate (module M00432, complete in this genome):
Step 1: 3-Methyl-2-oxobutanoic acid + Acetyl-CoA <=> alpha-Isopropylmalate. alpha-Isopropylmalate + CoA <=> Acetyl-CoA + 3-Methyl-2-oxobutanoic acid + H2O (R01213, EC 2.3.3.13). Catalysed by 2-isopropylmalate synthase: AF_0219.
Step 2: alpha-Isopropylmalate => (2R,3S)-3-Isopropylmalate. alpha-Isopropylmalate <=> 2-Isopropylmaleate + H2O (R03968, EC 4.2.1.33). Catalysed by 3-isopropylmalate/(R)-2-methylmalate dehydratase large subunit: AF_1963, AF_2199; 3-isopropylmalate/(R)-2-methylmalate dehydratase small subunit: AF_0629, AF_1761. Then: (2R,3S)-3-Isopropylmalate <=> 2-Isopropylmaleate + H2O (R04001, EC 4.2.1.33). Catalysed by 3-isopropylmalate/(R)-2-methylmalate dehydratase large subunit: AF_1963, AF_2199; 3-isopropylmalate/(R)-2-methylmalate dehydratase small subunit: AF_0629, AF_1761.
Step 3: (2R,3S)-3-Isopropylmalate <=> 4-Methyl-2-oxopentanoate. (2R,3S)-3-Isopropylmalate + NAD+ <=> (2S)-2-Isopropyl-3-oxosuccinate + NADH + H+ (R04426, EC 1.1.1.85). Catalysed by 3-isopropylmalate dehydrogenase: AF_0628. Then: 4-Methyl-2-oxopentanoate + CO2 <=> (2S)-2-Isopropyl-3-oxosuccinate (R01652). Non-enzymatic.

Dissimilatory sulfate reduction, sulfate => H2S (module M00596, complete in this genome):
Step 1: Sulfate <=> Adenylyl sulfate. ATP + Sulfate <=> Diphosphate + Adenylyl sulfate (R00529, EC 2.7.7.4). Catalysed by sulfate adenylyltransferase: AF_1667.
Step 2: Adenylyl sulfate <=> Sulfite. AMP + Sulfite + FAD <=> Adenylyl sulfate + FADH2 (R08553, EC 1.8.99.2). Catalysed by adenylylsulfate reductase, subunit A: AF_1670; adenylylsulfate reductase, subunit B: AF_1669.
Step 3: Sulfite <=> Protein-trisulfide. Protein-trisulfide + NAD+ + 3 H2O <=> Protein dithiol + Sulfite + NADH + H+ (R00861, EC 1.8.1.22). Catalysed by dissimilatory sulfite reductase alpha subunit: AF_0423; dissimilatory sulfite reductase beta subunit: AF_0424.
Step 4: Protein-trisulfide <=> Hydrogen sulfide. Hydrogen sulfide + Protein dithiol + 2 p-Benzoquinone <=> Protein-trisulfide + 2 Hydroquinone (R13227, EC 1.8.5.10). Catalysed by [DsrC]-trisulfide reductase subunit M: AF_0501; [DsrC]-trisulfide reductase subunit K: AF_0502; [DsrC]-trisulfide reductase subunit J: AF_0503; [DsrC]-trisulfide reductase subunit O: AF_0499; [DsrC]-trisulfide reductase subunit P: AF_0500.

Thiamine salvage pathway, HMP/HET => TMP (module M00899, complete in this genome):
Step 1: 5-(2-Hydroxyethyl)-4-methylthiazole <=> 4-Methyl-5-(2-phosphooxyethyl)thiazole. ATP + 5-(2-Hydroxyethyl)-4-methylthiazole <=> ADP + 4-Methyl-5-(2-phosphooxyethyl)thiazole (R04448, EC 2.7.1.50). Catalysed by hydroxyethylthiazole kinase: AF_2075.
Step 2: New starting compound: 4-Amino-5-hydroxymethyl-2-methylpyrimidine <=> 4-Amino-2-methyl-5-(phosphooxymethyl)pyrimidine. ATP + 4-Amino-5-hydroxymethyl-2-methylpyrimidine <=> ADP + 4-Amino-2-methyl-5-(phosphooxymethyl)pyrimidine (R03471, EC 2.7.1.49). Catalysed by hydroxymethylpyrimidine/phosphomethylpyrimidine kinase: AF_2208.
Step 3: 4-Amino-2-methyl-5-(phosphooxymethyl)pyrimidine <=> 4-Amino-5-hydroxymethyl-2-methylpyrimidine diphosphate. Reaction R04509 (AF_2208), as in step 4 of module M00896.
Step 4: 4-Amino-5-hydroxymethyl-2-methylpyrimidine diphosphate + 4-Methyl-5-(2-phosphooxyethyl)thiazole <=> Thiamin monophosphate. 4-Amino-5-hydroxymethyl-2-methylpyrimidine diphosphate + 4-Methyl-5-(2-phosphooxyethyl)thiazole <=> Diphosphate + Thiamin monophosphate (R03223, EC 2.5.1.3). Catalysed by thiamine-phosphate pyrophosphorylase: AF_2074.

C10-C20 isoprenoid biosynthesis, bacteria (module M00364, complete in this genome):
Step 1: Dimethylallyl diphosphate + Isopentenyl diphosphate <=> Geranyl diphosphate. Dimethylallyl diphosphate + Isopentenyl diphosphate <=> Diphosphate + Geranyl diphosphate (R01658, EC 2.5.1.1). Catalysed by geranylgeranyl diphosphate synthase, type I: AF_2286.
Step 2: Geranyl diphosphate + Isopentenyl diphosphate <=> trans,trans-Farnesyl diphosphate. Geranyl diphosphate + Isopentenyl diphosphate <=> Diphosphate + trans,trans-Farnesyl diphosphate (R02003, EC 2.5.1.10). Catalysed by geranylgeranyl diphosphate synthase, type I: AF_2286.
Step 3: trans,trans-Farnesyl diphosphate + Isopentenyl diphosphate <=> Geranylgeranyl diphosphate. trans,trans-Farnesyl diphosphate + Isopentenyl diphosphate <=> Diphosphate + Geranylgeranyl diphosphate (R02061, EC 2.5.1.29). Catalysed by geranylgeranyl diphosphate synthase, type I: AF_2286.

Acetyl-CoA pathway, CO2 => acetyl-CoA (module M00422, complete in this genome):
Step 1: CO2 <=> CO. CO + H2O + 2 Oxidized ferredoxin <=> CO2 + 2 Reduced ferredoxin + 2 H+ (R07157, EC 1.2.7.4). Catalysed by anaerobic carbon-monoxide dehydrogenase, CODH/ACS complex subunit alpha: AF_1100, AF_2397; anaerobic carbon-monoxide dehydrogenase, CODH/ACS complex subunit epsilon: AF_1101, AF_2398; anaerobic carbon-monoxide dehydrogenase iron sulfur subunit: AF_0950; anaerobic carbon-monoxide dehydrogenase catalytic subunit: AF_1849.
Step 2: CO <=> Acetyl-CoA. Acetyl-CoA + 5,6,7,8-Tetrahydromethanopterin <=> CoA + 5-Methyl-5,6,7,8-tetrahydromethanopterin + CO (R09096). Catalysed by acetyl-CoA decarbonylase/synthase, CODH/ACS complex subunit beta: AF_0379; acetyl-CoA decarbonylase/synthase, CODH/ACS complex subunit delta: AF_0377; acetyl-CoA decarbonylase/synthase, CODH/ACS complex subunit gamma: AF_0376. Alternatively: Acetyl-CoA + Tetrahydrosarcinapterin <=> CoA + 5-Methyl-H4SPT + CO (R10219). Catalysed by acetyl-CoA decarbonylase/synthase, CODH/ACS complex subunit beta: AF_0379; acetyl-CoA decarbonylase/synthase, CODH/ACS complex subunit delta: AF_0377; acetyl-CoA decarbonylase/synthase, CODH/ACS complex subunit gamma: AF_0376.

Pentose phosphate pathway, archaea, fructose-6P => ribose-5P (module M00580, complete in this genome):
Step 1: D-Fructose 6-phosphate <=> D-arabino-Hex-3-ulose 6-phosphate. D-arabino-Hex-3-ulose 6-phosphate <=> D-Fructose 6-phosphate (R05339, EC 5.3.1.27). Catalysed by 6-phospho-3-hexuloisomerase: AF_1796; 3-hexulose-6-phosphate synthase / 6-phospho-3-hexuloisomerase: AF_0861.
Step 2: D-arabino-Hex-3-ulose 6-phosphate <=> D-Ribulose 5-phosphate. D-Ribulose 5-phosphate + Formaldehyde <=> D-arabino-Hex-3-ulose 6-phosphate (R05338, EC 4.1.2.43). Catalysed by bifunctional enzyme Fae/Hps: AF_1305; 3-hexulose-6-phosphate synthase / 6-phospho-3-hexuloisomerase: AF_0861.
Step 3: D-Ribulose 5-phosphate <=> D-Ribose 5-phosphate. D-Ribose 5-phosphate <=> D-Ribulose 5-phosphate (R01056, EC 5.3.1.6). Catalysed by ribose 5-phosphate isomerase A: AF_0943.

Arginine biosynthesis, ornithine => arginine (module M00844, complete in this genome):
Step 1: Carbamoyl phosphate + L-Ornithine <=> L-Citrulline. Carbamoyl phosphate + L-Ornithine <=> Orthophosphate + L-Citrulline (R01398, EC 2.1.3.3). Catalysed by ornithine carbamoyltransferase: AF_1255.
Step 2: L-Citrulline + L-Aspartate <=> N-(L-Arginino)succinate. ATP + L-Citrulline + L-Aspartate <=> AMP + Diphosphate + N-(L-Arginino)succinate (R01954, EC 6.3.4.5). Catalysed by argininosuccinate synthase: AF_2252.
Step 3: N-(L-Arginino)succinate <=> L-Arginine + Fumarate. N-(L-Arginino)succinate <=> Fumarate + L-Arginine (R01086, EC 4.3.2.1). Catalysed by argininosuccinate lyase: AF_0883.

GDP-Man biosynthesis, Fru-6P => GDP-Man (module M01000, complete in this genome):
Step 1: D-Fructose 6-phosphate <=> D-Mannose 6-phosphate. D-Mannose 6-phosphate <=> D-Fructose 6-phosphate (R00772, EC 5.3.1.8). Catalysed by mannose-6-phosphate isomerase: AF_0035; mannose-1-phosphate guanylyltransferase / mannose-6-phosphate isomerase: AF_1097.
Step 2: D-Mannose 6-phosphate <=> D-Mannose 1-phosphate (R01818, EC 5.4.2.8). Catalysed by phosphomannomutase / phosphoglucomutase: AF_0458.
Step 3: D-Mannose 1-phosphate <=> GDP-mannose. GTP + D-Mannose 1-phosphate <=> Diphosphate + GDP-mannose (R00885, EC 2.7.7.13). Catalysed by mannose-1-phosphate guanylyltransferase / mannose-6-phosphate isomerase: AF_1097.

beta-Oxidation (module M00087, partly present):
Step 1: Palmitoyl-CoA <=> trans-Hexadec-2-enoyl-CoA. Palmitoyl-CoA + FAD <=> trans-Hexadec-2-enoyl-CoA + FADH2 (R01279, EC 1.3.8.7). Catalysed by acyl-CoA dehydrogenase: AF_0498, AF_0964.
Step 2: trans-Hexadec-2-enoyl-CoA <=> (S)-3-Hydroxyhexadecanoyl-CoA. Reaction R04738. No gene is listed for this step.
Step 3: (S)-3-Hydroxyhexadecanoyl-CoA <=> 3-Oxopalmitoyl-CoA. Reaction R04737. No gene is listed for this step.
Step 4: 3-Oxopalmitoyl-CoA <=> Tetradecanoyl-CoA + Acetyl-CoA. Tetradecanoyl-CoA + Acetyl-CoA <=> CoA + 3-Oxopalmitoyl-CoA (R03991, EC 2.3.1.16). Catalysed by acetyl-CoA acyltransferase: AF_1028, AF_1291, AF_2243.
Step 5: Tetradecanoyl-CoA <=> trans-Tetradec-2-enoyl-CoA. Tetradecanoyl-CoA + FAD <=> trans-Tetradec-2-enoyl-CoA + FADH2 (R03990, EC 1.3.8.7). Catalysed by acyl-CoA dehydrogenase: AF_0498, AF_0964.
Step 6: trans-Tetradec-2-enoyl-CoA <=> (S)-3-Hydroxytetradecanoyl-CoA. Reaction R04740. No gene is listed for this step.
Step 7: (S)-3-Hydroxytetradecanoyl-CoA <=> 3-Oxotetradecanoyl-CoA. Reaction R04739. No gene is listed for this step.
Step 8: 3-Oxotetradecanoyl-CoA <=> Lauroyl-CoA + Acetyl-CoA. Lauroyl-CoA + Acetyl-CoA <=> CoA + 3-Oxotetradecanoyl-CoA (R03858, EC 2.3.1.16). Catalysed by acetyl-CoA acyltransferase: AF_1028, AF_1291, AF_2243.
Step 9: Lauroyl-CoA <=> 2-trans-Dodecenoyl-CoA. Lauroyl-CoA + FAD <=> 2-trans-Dodecenoyl-CoA + FADH2 (R03857, EC 1.3.8.7). Catalysed by acyl-CoA dehydrogenase: AF_0498, AF_0964.
Step 10: 2-trans-Dodecenoyl-CoA <=> (S)-3-Hydroxydodecanoyl-CoA. Reaction R04170. No gene is listed for this step.
Step 11: (S)-3-Hydroxydodecanoyl-CoA <=> 3-Oxododecanoyl-CoA. Reaction R04741. No gene is listed for this step.
